1035195.3 (emmamglass/ProbioticsAndWomensHealth): Drug metabolism - cytochrome P450
Organism: Corynebacterium durum F0235
4 reactions and 7 genes.
The model file names no subsystems; reactions are grouped by the subsystem or pathway that their identifiers have in BiGG, VMH, KEGG or MetaCyc, so a group may be only a fragment of its pathway.
The model names genes by KEGG entries, such as nzo:SAMEA4504057_0298. These are probably homologs, not this organism's own genes.

1. 2-phenyl-1,3-propanediol monocarbamate:NAD+ oxidoreductase, EC 1.1.1.1
   2-Phenyl-1,3-propanediol monocarbamate + NAD <=> 3-Carbamoyl-2-phenylpropionaldehyde + NADH + H+  (cytosol)
   Genes: nzo:SAMEA4504057_0298 or hya:HY04AAS1_1631 or cde:CDHC02_2010 or lca:LSEI_2787 or bde:BDP_1109

2. 4-hydroxy-5-phenyltetrahydro-1,3-oxazin-2-one:NAD+ oxidoreductase, EC 1.1.1.1
   4-Hydroxy-5-phenyltetrahydro-1,3-oxazin-2-one + NAD => 5-Phenyl-1,3-oxazinane-2,4-dione + NADH + H+  (cytosol)
   Genes: nzo:SAMEA4504057_0298 or hya:HY04AAS1_1631 or cde:CDHC02_2010 or lca:LSEI_2787 or bde:BDP_1109

3. alcophosphamide:NAD+ oxidoreductase, EC 1.1.1.1
   Aldophosphamide + NADH + H+ <=> Alcophosphamide + NAD  (cytosol)
   Genes: nzo:SAMEA4504057_0298 or hya:HY04AAS1_1631 or cde:CDHC02_2010 or lca:LSEI_2787 or bde:BDP_1109

4. 4-Glutathionyl Cyclophosphamide Hydrolase, EC 2.5.1.18
   GSH + Aldophosphamide <=> 4-Glutathionyl cyclophosphamide + H2O  (cytosol)
   Genes: hsi:BOX17_13615 or rsy:RSUY_14130

Genes: nzo:SAMEA4504057_0298, hya:HY04AAS1_1631, cde:CDHC02_2010, lca:LSEI_2787, bde:BDP_1109, hsi:BOX17_13615, rsy:RSUY_14130